Cardiolipin Biosynthesis CL(22:6(4Z,7Z,10Z,13Z,16Z,19Z)/20:5(5Z,8Z,11Z,14Z,17Z)/20:2(11Z,14Z)/22:5(7Z,10Z,13Z,16Z,19Z)) (SMP0338657)

Organism: Mus musculus
Category: Metabolite Pathway / Metabolic

Description
Cardiolipin (CL) is an important component of the inner mitochondrial membrane where it constitutes about 20% of the total lipid composition. It is essential for the optimal function of numerous enzymes that are involved in mitochondrial energy metabolism (Wikipedia). Cardiolipin biosynthesis occurs mainly in the mitochondria, but there also exists an alternative synthesis route for CDP-diacylglycerol that takes place in the endoplasmic reticulum. This second route may supplement this pathway. All membrane-localized enzymes are coloured dark green in the image. First, dihydroxyacetone phosphate (or glycerone phosphate) from glycolysis is used by the cytosolic enzyme glycerol-3-phosphate dehydrogenase [NAD(+)] to synthesize sn-glycerol 3-phosphate. Second, the mitochondrial outer membrane enzyme glycerol-3-phosphate acyltransferase esterifies an acyl-group to the sn-1 position of sn-glycerol 3-phosphate to form 1-acyl-sn-glycerol 3-phosphate (lysophosphatidic acid or LPA). Third, the enzyme 1-acyl-sn-glycerol-3-phosphate acyltransferase converts LPA into phosphatidic acid (PA or 1,2-diacyl-sn-glycerol 3-phosphate) by esterifying an acyl-group to the sn-2 position of the glycerol backbone. PA is then transferred to the inner mitochondrial membrane to continue cardiolipin synthesis. Fourth, magnesium-dependent phosphatidate cytidylyltransferase catalyzes the conversion of PA into CDP-diacylglycerol. Fifth, CDP-diacylglycerol--glycerol-3-phosphate 3-phosphatidyltransferase synthesizes phosphatidylglycerophosphate (PGP). Sixth, phosphatidylglycerophosphatase and protein-tyrosine phosphatase dephosphorylates PGP to form phosphatidylglycerol (PG). Last, cardiolipin synthase catalyzes the synthesis of cardiolipin by transferring a phosphatidyl group from a second CDP-diacylglycerol to PG. It requires a divalent metal cation cofactor.

Proteins
Glycerol-3-phosphate dehydrogenase [NAD(+)], cytoplasmic (Gpd1, P13707); Glycerol-3-phosphate dehydrogenase [NAD(+)], cytoplasmic (Gpd1, Q5DTS5); 1-Acyl-sn-glycerol-3-phosphate acyltransferase epsilon (Agpat5, Q9D1E8); 1-acyl-sn-glycerol-3-phosphate acyltransferase epsilon (Agpat5, Q8CGN6); Phosphatidate cytidylyltransferase 2 (Cds2, Q99L43); Phosphatidate cytidylyltransferase 2 (Cds2, Q6NSU1); CDP-diacylglycerol--glycerol-3-phosphate 3-phosphatidyltransferase, mitochondrial (Pgs1, Q8BHF7); CDP-diacylglycerol--glycerol-3-phosphate 3-phosphatidyltransferase, mitochondrial (Pgs1, Q8R4R7); Phosphatidylglycerophosphatase and protein-tyrosine phosphatase 1 (Ptpmt1, Q66GT5); Phosphatidylglycerophosphatase and protein-tyrosine phosphatase 1 (Ptpmt1, Q9D622); Glycerol-3-phosphate acyltransferase; Cardiolipin synthase

Genes in the diagram
Gpam, Crls1

Metabolites
Coenzyme A; Cytidine monophosphate; Cytidine triphosphate; Dihydroxyacetone phosphate; Docosahexaenoyl-CoA; Eicosapentaenoyl-CoA; Glycerol 3-phosphate; Hydrogen Ion; LysoPA(22:6(4Z,7Z,10Z,13Z,16Z,19Z)/0:0); NAD; NADH; PA(22:6(4Z,7Z,10Z,13Z,16Z,19Z)/20:5(5Z,8Z,11Z,14Z,17Z)); PG(16:0/16:0); Phosphate; Pyrophosphate; Water

Reactions among these elements
1. Dihydroxyacetone phosphate + NADH => Glycerol 3-phosphate + NAD; catalysed by Glycerol-3-phosphate dehydrogenase [NAD(+)], cytoplasmic (Gpd1)
2. Docosahexaenoyl-CoA + Glycerol 3-phosphate => Coenzyme A + LysoPA(22:6(4Z,7Z,10Z,13Z,16Z,19Z)/0:0); catalysed by Glycerol-3-phosphate acyltransferase (Gpam)

References
PMID 3027100, PMID 3755721, PMID 3015943, PMID 1721057, PMID 16682971, PMID 16141072